Exchange and demand reactions in Holdemanella biformis DSM 3989
Subsystem of EMBL GEMs Holdemanella biformis DSM 3989, a genome-scale metabolic model of Holdemanella biformis DSM 3989. It holds 106 reactions.

Boundary reactions, extracellular space, both ways: D-Glucose; H2O; Meso-2,6-Diaminoheptanedioate; H+; 2 Hydroxymethyl phenol; 2-Phosphoglycolate; L-Leucine; L-Alanine; Chloride; 6-Phospho-D-gluconate; L-Arabinose; L Arabinitol; 4-Aminobutanoate; Acetaldehyde; Choline; N-Acetyl-D-mannosamine; Phosphate; Riboflavin; Adenosine; Ammonium; L-Malate; D-Alanyl-D-alanine; D-Alanine; L-Glutamine; Glycine; L-Threonine; L-Arginine; Allantoin; Cys-Gly; Maltose; Maltotriose; Fe3+; Arbutin; L-Lysine; Ornithine; L-Aspartate; Potassium; Cellobiose; Methanol; Alpha Methyl D glucoside; Beta Methylglucoside; Butyrate (n-C4:0); Benzoate; Calcium; 1,5-Diaminopentane; Citrate; Magnesium; Mn2+; Co2+; Zinc; Succinate; Oxalate; CO2; Coenzyme A; Cytosine; Cu2+; O2; L-Glutamate; D-Lactate; D-Serine; Fe2+; Enterochelin; Fe-enterobactin; Folate; D-Fructose; Fumarate; Glycine betaine; Glycolate; Glycerol; Guanine; Hydrogen sulfide; Hydroquinone; Hypoxanthine; L-Isoleucine; Indole; Lactose; L-alanine-L-glutamate; L-Lactate; Melibiose; L-Methionine; Molybdate; Undecaprenyl diphosphate; NMN; Nitrite; Undecaprenyl diphosphate galactose-rhamnose-mannose-abequose-acetyl; (R)-Pantothenate; Putrescine; Pullulan (n=1200 repeat units, alpha-1,4 and alph-1,6 bounds); Sulfate; Urate; L-Valine; Salmochelin-S4-Fe-III; Salmochelin-S4; Salicin; D-Sorbitol; Shikimate; Sulfur; Sulfoacetate; Thymine; Undecaprenyl phosphate; Uracil; Xanthine.
Boundary reactions, cytosol, leaves the system: 4-Hydroxy-benzyl alcohol; 5'-deoxyribose; 4-hydroxy-5-methyl-3(2H)-furanone; Molybdate.